Pathway: D-Amino acid metabolism - Stenotrophomonas sp. LM091
KEGG pathway slm00470
Organism: Stenotrophomonas sp. LM091 (Prokaryotes > Bacteria > other Gammaproteobacteria > Stenotrophomonas)
The steps and any description are KEGG's general ones. This genome's genes are matched to them by orthology.
Class: Metabolism > Metabolism of other amino acids

[Reactions]
- L-Arginine <=> D-Arginine (R00567, EC 5.1.1.10). Catalysed by amino-acid racemase: BIZ42_05650.
- L-Alanine <=> D-Alanine (R00401, EC 5.1.1.1). Catalysed by alanine racemase: BIZ42_11680.
- D-Alanine => D-Alanyl-D-alanine. ATP + 2 D-Alanine <=> ADP + Orthophosphate + D-Alanyl-D-alanine (R01150, EC 6.3.2.4). Catalysed by D-alanine-D-alanine ligase: BIZ42_12375.
- L-Glutamine <=> D-Glutamine (R00579, EC 5.1.1.10). Catalysed by amino-acid racemase: BIZ42_05650.
- D-Glutamate => N-Acetyl-D-glutamate. D-Glutamate + Acetyl-CoA <=> N-Acetyl-D-glutamate + CoA (R13096, EC 2.3.1.-). Catalysed by D-glutamate N-acetyltransferase: BIZ42_17785.
- N-Acetyl-D-glutamate <=> N-Acetyl-L-glutamate (R13097, EC 5.1.1.25). Catalysed by L-Ala-D/L-Glu epimerase / N-acetyl-D-glutamate racemase: BIZ42_00335, BIZ42_11290, BIZ42_17805.
- L-Serine <=> D-Serine (R00589, EC 5.1.1.10). Catalysed by amino-acid racemase: BIZ42_05650.
- L-Ornithine <=> D-Ornithine (R00672, EC 5.1.1.10). Catalysed by amino-acid racemase: BIZ42_05650.
- D-Phenylalanine => Phenylpyruvate. D-Phenylalanine + H2O + Quinone <=> Phenylpyruvate + Ammonia + Hydroquinone (R01374, EC 1.4.5.1). Catalysed by D-amino-acid dehydrogenase: BIZ42_11675.
- L-Cysteine <=> D-Cysteine (R00903, EC 5.1.1.10). Catalysed by amino-acid racemase: BIZ42_05650.
- LL-2,6-Diaminoheptanedioate <=> meso-2,6-Diaminoheptanedioate (R02735, EC 5.1.1.7). Catalysed by diaminopimelate epimerase: BIZ42_06960.
- meso-2,6-Diaminoheptanedioate => L-Lysine. meso-2,6-Diaminoheptanedioate <=> L-Lysine + CO2 (R00451, EC 4.1.1.20). Catalysed by bifunctional diaminopimelate decarboxylase / aspartate kinase: BIZ42_14370.
- L-Lysine <=> D-Lysine (R00460, EC 5.1.1.10). Catalysed by amino-acid racemase: BIZ42_05650.

[Other genes on the map]
- BIZ42_10315: D-alanine--D-alanine ligase
